Arginine and proline metabolism in Actinomyces timonensis DSM 23838 7400942
Subsystem of EMBL GEMs Actinomyces timonensis DSM 23838 7400942, a genome-scale metabolic model of Actinomyces timonensis DSM 23838 7400942. It holds 18 reactions and 15 genes.
The model file names no subsystems; reactions are grouped by the subsystem or pathway that their identifiers have in BiGG, VMH, KEGG or MetaCyc, so a group may be only a fragment of its pathway.

1. Acetylornithine deacetylase (ACODA), EC 3.5.1.16
   N2-Acetyl-L-ornithine + H2O => Acetate + Ornithine  (cytosol)

2. Ornithine carbamoyltransferase (OCBT), EC 2.1.3.3
   Carbamoyl phosphate + Ornithine <=> L-Citrulline + H+ + Phosphate  (cytosol)
   Genes: WP_017177602.1

3. Argininosuccinate synthase (ARGSS), EC 6.3.4.5
   L-Aspartate + ATP + L-Citrulline => AMP + N(omega)-(L-Arginino)succinate + H+ + Diphosphate  (cytosol)
   Genes: WP_017176888.1

4. Argininosuccinate lyase (ARGSL), EC 4.3.2.1
   N(omega)-(L-Arginino)succinate <=> L-Arginine + Fumarate  (cytosol)
   Genes: WP_043507946.1

5. Acetylornithine transaminase (ACOTA), EC 2.6.1.11
   N2-Acetyl-L-ornithine + 2-Oxoglutarate <=> N-Acetyl-L-glutamate 5-semialdehyde + L-Glutamate  (cytosol)
   Genes: WP_017176890.1

6. N-acetyl-g-glutamyl-phosphate reductase (AGPR), EC 1.2.1.38
   N-Acetyl-L-glutamate 5-semialdehyde + Nicotinamide adenine dinucleotide phosphate + Phosphate <=> N-Acetyl-L-glutamyl 5-phosphate + H+ + Nicotinamide adenine dinucleotide phosphate - reduced  (cytosol)
   Genes: WP_017176893.1

7. N-acetylglutamate synthase (ACGS), EC 2.3.1.1
   Acetyl-CoA + L-Glutamate => N-Acetyl-L-glutamate + Coenzyme A + H+  (cytosol)
   Genes: WP_017176892.1 or WP_017177390.1

8. Acetylglutamate kinase (ACGK), EC 2.7.2.8
   N-Acetyl-L-glutamate + ATP => N-Acetyl-L-glutamyl 5-phosphate + ADP  (cytosol)
   Genes: WP_017176891.1

9. Glutamate 5-kinase (GLU5K), EC 2.7.2.11
   ATP + L-Glutamate => ADP + L-Glutamate 5-phosphate  (cytosol)
   Genes: WP_017178342.1

10. Glutamate-5-semialdehyde dehydrogenase (G5SD), EC 1.2.1.41
   L-Glutamate 5-phosphate + H+ + Nicotinamide adenine dinucleotide phosphate - reduced => L-Glutamate 5-semialdehyde + Nicotinamide adenine dinucleotide phosphate + Phosphate  (cytosol)
   Genes: WP_017178345.1

11. L-glutamate 5-semialdehyde dehydratase (spontaneous) (G5SADs)
   L-Glutamate 5-semialdehyde => 1-Pyrroline-5-carboxylate + H+ + H2O  (cytosol)
   Genes: none (spontaneous)

12. 1-pyrroline-5-carboxylate dehydrogenase (P5CD), EC 1.5.1.12
   1-Pyrroline-5-carboxylate + 2 H2O + Nicotinamide adenine dinucleotide => L-Glutamate + H+ + Nicotinamide adenine dinucleotide - reduced  (cytosol)
   Genes: WP_017178410.1

13. Pyrroline-5-carboxylate reductase (P5CR), EC 1.5.1.2
   1-Pyrroline-5-carboxylate + 2 H+ + Nicotinamide adenine dinucleotide phosphate - reduced => Nicotinamide adenine dinucleotide phosphate + L-Proline  (cytosol)
   Genes: WP_017179289.1

14. Proline dehydrogenase (PROD2), EC 1.5.99.8
   Flavin adenine dinucleotide oxidized + L-Proline => 1-Pyrroline-5-carboxylate + Flavin adenine dinucleotide reduced + H+  (cytosol)
   Genes: WP_017178410.1

15. Pyrroline-5-carboxylate reductase(nadh) (P5CRx), EC 1.5.99.8
   1-Pyrroline-5-carboxylate + 2 H+ + Nicotinamide adenine dinucleotide - reduced => Nicotinamide adenine dinucleotide + L-Proline  (cytosol)
   Genes: WP_017179289.1

16. Glutamate 5 semialdehyde dehydrogenase (G5SD2), EC 1.2.1.41
   L-Glutamate 5-phosphate + H+ + Nicotinamide adenine dinucleotide - reduced => L-Glutamate 5-semialdehyde + Nicotinamide adenine dinucleotide + Phosphate  (cytosol)
   Genes: WP_017178345.1

17. Carbamoyl-phosphate synthase (glutamine-hydrolysing) (CBPS), EC 6.3.5.5
   2 ATP + L-Glutamine + H2O + Bicarbonate => 2 ADP + Carbamoyl phosphate + L-Glutamate + 2 H+ + Phosphate  (cytosol)
   Genes: WP_017178637.1 or WP_017178638.1

18. Succinate-semialdehyde dehydrogenase (NAD) (SSALx), EC 1.2.1.24
   H2O + Nicotinamide adenine dinucleotide + Succinic semialdehyde => 2 H+ + Nicotinamide adenine dinucleotide - reduced + Succinate  (cytosol)
   Genes: WP_017176966.1

Genes: WP_017176891.1, WP_017176892.1, WP_017177390.1, WP_017176890.1, WP_017176893.1, WP_043507946.1, WP_017176888.1, WP_017178637.1, WP_017178638.1, WP_017178345.1, WP_017178342.1, WP_017177602.1, WP_017178410.1, WP_017179289.1, WP_017176966.1